One subsystem of Automatically generated from KEGG database (eljungqvist/eciGEL), a genome-scale metabolic model of an organism or community that the file does not name: 7 reactions and 4 genes.

1. ATP:alpha-D-galactose 1-phosphotransferase, EC 2.7.1.6
   ATP + alpha-D-Galactose + 0.335639 prot_AKU25529.1 → ADP + H+ + alpha-D-Galactose 1-phosphate  (cytosol)
   Genes: IB49_02510
   Note: Included by getKEGGModelForOrganism (using HMMs)

2. UDPglucose:alpha-D-galactose-1-phosphate uridylyltransferase
   UDP-glucose + alpha-D-Galactose 1-phosphate + 2.16959 prot_AKU25528.1 → UDP-alpha-D-galactose + D-Glucose 1-phosphate  (cytosol)
   Genes: IB49_02500

3. UDP-glucose 4-epimerase; (reversible), EC 5.1.3.2
   UDP-alpha-D-galactose + 1.72826 prot_AKU26568.1 → UDP-glucose  (cytosol)
   Genes: IB49_09080
   Note: Included by getKEGGModelForOrganism (using HMMs)

4. UDP-glucose 4-epimerase;, EC 5.1.3.2
   UDP-glucose + 1.92708 prot_AKU26568.1 → UDP-alpha-D-galactose  (cytosol)
   Genes: IB49_09080
   Note: Included by getKEGGModelForOrganism (using HMMs)

5. UDP-glucose 4-epimerase; (reversible), EC 5.1.3.2
   UDP-alpha-D-galactose + 1.50373 prot_AKU27408.1 → UDP-glucose  (cytosol)
   Genes: IB49_14520
   Note: Included by getKEGGModelForOrganism (using HMMs)

6. UDP-glucose 4-epimerase;, EC 5.1.3.2
   UDP-glucose + 1.65394 prot_AKU27408.1 → UDP-alpha-D-galactose  (cytosol)
   Genes: IB49_14520
   Note: Included by getKEGGModelForOrganism (using HMMs)

7. (reversible)
   UDP-alpha-D-galactose + D-Glucose 1-phosphate + 0.850139 prot_AKU25528.1 → UDP-glucose + alpha-D-Galactose 1-phosphate  (cytosol)
   Genes: IB49_02500

Subsystem: Galactose metabolism, Amino sugar and nucleotide sugar metabolism